A KEGG organism pathway
Organism: Micromonospora sp. FIMYZ51 (Prokaryotes > Bacteria > Actinomycetota > Micromonospora)
Genes are placed on KEGG's reference pathway by orthology. The organism may not use every step.
Only part of this genome's gene assignments is listed here.

[Reactions]
* O-Phospho-L-serine => N-[(2S)-2-Amino-2-carboxyethyl]-L-glutamate. O-Phospho-L-serine + L-Glutamate <=> N-[(2S)-2-Amino-2-carboxyethyl]-L-glutamate + Orthophosphate (R11705, EC 2.5.1.140). Catalysed by N-(2-amino-2-carboxyethyl)-L-glutamate synthase: sbnA (QQG74_20255).
* N-Hydroxycadaverine + Succinyl-CoA <=> N1-Hydroxy-N1-succinylcadaverine + CoA (R13599, EC 2.3.1.-). Catalysed by hydroxycadaverine acyltransferase: QQG74_16235.

Name of this pathway: Biosynthesis of various siderophores - Micromonospora sp. FIMYZ51
KEGG pathway micf00975
Class: Metabolism > Biosynthesis of other secondary metabolites
